A KEGG organism pathway
Organism: Shigella dysenteriae Sd197 (Prokaryotes > Bacteria > Enterobacteria > Shigella)
Projected from a reference pathway through KEGG orthologs, so not all of it need apply to this organism.

[Reaction sequence 1]
1. L-Arginine => Agmatine. L-Arginine <=> Agmatine + CO2 (R00566, EC 4.1.1.19). Catalysed by arginine decarboxylase: adiA (SDY_4094); arginine decarboxylase: speA (SDY_3134).
2. Agmatine => Putrescine. Agmatine + H2O <=> Putrescine + Urea (R01157, EC 3.5.3.11). Catalysed by agmatinase: speB (SDY_3139).
3. New starting compound: S-Adenosyl-L-methionine => S-Adenosylmethioninamine. S-Adenosyl-L-methionine + H+ <=> S-Adenosylmethioninamine + CO2 (R00178, EC 4.1.1.50). Catalysed by S-adenosylmethionine decarboxylase: speD (SDY_0027).
4. S-Adenosylmethioninamine + Putrescine => Spermidine. S-Adenosylmethioninamine + Putrescine <=> 5'-Methylthioadenosine + Spermidine (R01920, EC 2.5.1.16). Catalysed by spermidine synthase: speE (SDY_0028).

[Reaction sequence 2]
1. L-Glutamate => L-Glutamyl 5-phosphate. ATP + L-Glutamate <=> ADP + L-Glutamyl 5-phosphate (R00239, EC 2.7.2.11). Catalysed by glutamate 5-kinase: proB (SDY_0474).
2. L-Glutamyl 5-phosphate => L-Glutamate 5-semialdehyde. L-Glutamate 5-semialdehyde + Orthophosphate + NADP+ <=> L-Glutamyl 5-phosphate + NADPH + H+ (R03313, EC 1.2.1.41). Catalysed by glutamate-5-semialdehyde dehydrogenase: proA (SDY_0473).
3. L-Glutamate 5-semialdehyde <=> (S)-1-Pyrroline-5-carboxylate. L-Glutamate 5-semialdehyde <=> (S)-1-Pyrroline-5-carboxylate + H2O (R03314). Non-enzymatic.
4. (S)-1-Pyrroline-5-carboxylate <=> L-Proline. L-Proline + NADP+ <=> (S)-1-Pyrroline-5-carboxylate + NADPH + H+ (R01251, EC 1.5.1.2). Catalysed by pyrroline-5-carboxylate reductase: proC (SDY_0356).

[Reaction sequence 3 (genes listed for only part of it)]
1. L-Arginine => N2-Succinyl-L-arginine. Succinyl-CoA + L-Arginine <=> CoA + N2-Succinyl-L-arginine (R00832, EC 2.3.1.109). Catalysed by arginine N-succinyltransferase: SDY_1530.
2. N2-Succinyl-L-arginine => N2-Succinyl-L-ornithine. N2-Succinyl-L-arginine + 2 H2O <=> N2-Succinyl-L-ornithine + CO2 + 2 Ammonia (R04189, EC 3.5.3.23). Catalysed by succinylarginine dihydrolase: SDY_1532.
3. N2-Succinyl-L-ornithine => N-Succinyl-L-glutamate 5-semialdehyde. Reaction R04217. No gene is listed for this step.
4. N-Succinyl-L-glutamate 5-semialdehyde => N-Succinyl-L-glutamate. N-Succinyl-L-glutamate 5-semialdehyde + NAD+ + H2O <=> N-Succinyl-L-glutamate + NADH + H+ (R05049, EC 1.2.1.71). Catalysed by succinylglutamic semialdehyde dehydrogenase: SDY_1531.
5. N-Succinyl-L-glutamate => L-Glutamate. N-Succinyl-L-glutamate + H2O <=> L-Glutamate + Succinate (R00411, EC 3.5.1.96). Catalysed by succinylglutamate desuccinylase: ydjS (SDY_1533).

[Reaction sequence 4 (genes listed for only part of it)]
1. Putrescine => gamma-L-Glutamylputrescine. ATP + L-Glutamate + Putrescine <=> ADP + Orthophosphate + gamma-L-Glutamylputrescine (R07414, EC 6.3.1.11). Catalysed by gamma-glutamylputrescine synthase: SDY_1947.
2. gamma-L-Glutamylputrescine => gamma-Glutamyl-gamma-aminobutyraldehyde. gamma-L-Glutamylputrescine + H2O + Oxygen <=> gamma-Glutamyl-gamma-aminobutyraldehyde + Ammonia + Hydrogen peroxide (R07415, EC 1.4.3.-). Catalysed by gamma-glutamylputrescine oxidase: ordL (SDY_1943).
3. gamma-Glutamyl-gamma-aminobutyraldehyde => 4-(L-gamma-Glutamylamino)butanoate. Reaction R07417 or R07418. No gene is listed for this step.
4. 4-(L-gamma-Glutamylamino)butanoate => 4-Aminobutanoate. Reaction R07419. No gene is listed for this step.

[Further reactions]
* (S)-1-Pyrroline-5-carboxylate <=> L-Proline. L-Proline + NAD+ <=> (S)-1-Pyrroline-5-carboxylate + NADH + H+ (R01248, EC 1.5.1.2). Catalysed by pyrroline-5-carboxylate reductase: proC.
* L-Ornithine => Putrescine. L-Ornithine <=> Putrescine + CO2 (R00670, EC 4.1.1.17). Catalysed by ornithine decarboxylase: speC (SDY_3107).
* 4-Aminobutyraldehyde => 4-Aminobutanoate. 4-Aminobutyraldehyde + NAD+ + H2O <=> 4-Aminobutanoate + NADH + H+ (R02549, EC 1.2.1.19). Catalysed by aminobutyraldehyde dehydrogenase: SDY_1730.
* L-1-Pyrroline-3-hydroxy-5-carboxylate => Hydroxyproline. Hydroxyproline + NAD+ <=> L-1-Pyrroline-3-hydroxy-5-carboxylate + NADH + H+ (R03291, EC 1.5.1.2). Catalysed by pyrroline-5-carboxylate reductase: proC.
* L-1-Pyrroline-3-hydroxy-5-carboxylate => Hydroxyproline. Hydroxyproline + NADP+ <=> L-1-Pyrroline-3-hydroxy-5-carboxylate + NADPH + H+ (R03293, EC 1.5.1.2). Catalysed by pyrroline-5-carboxylate reductase: proC.
* L-erythro-4-Hydroxyglutamate => (4R)-4-Hydroxy-2-oxoglutarate. L-erythro-4-Hydroxyglutamate + 2-Oxoglutarate <=> (4R)-4-Hydroxy-2-oxoglutarate + L-Glutamate (R05052, EC 2.6.1.1). Catalysed by aspartate aminotransferase: aspC (SDY_2329).

The pathway described above: Arginine and proline metabolism - Shigella dysenteriae Sd197
KEGG pathway sdy00330
Class: Metabolism > Amino acid metabolism

[Modules complete in this genome]
* Polyamine biosynthesis, arginine => agmatine => putrescine => spermidine (M00133)
* Proline biosynthesis, glutamate => proline (M00015)
